Galactose metabolism in Clostridium acetobutylicum ATCC 824
Subsystem of iFS431 (IdunBurgos/Ruminiclostridium-cellullolyticum-model-final), a genome-scale metabolic model of Clostridium acetobutylicum ATCC 824. It holds 3 reactions and 4 genes.
The model file names no subsystems; reactions are grouped by the subsystem or pathway that their identifiers have in BiGG, VMH, KEGG or MetaCyc, so a group may be only a fragment of its pathway.

reaction | equation | compartment | EC | gene rule | PMID
GALK: galactokinase | ATP + Galactose => ADP + H+ + D-Galactose 1-phosphate | cytoplasm | - | CAC2959 | -
6PGALSZ: 6-phospho-beta-galactosidase | H2O + Lactose-6-phosphate <=> D-Glucose + 6-Phospho-D-galactose | cytoplasm | - | CAC2963 | -
GAL6PI: galactose-6-phosphate isomerase | 6-Phospho-D-galactose <=> D-Tagatose 6-phosphate | cytoplasm | - | CAC2953 and CAC2954 | -